Retinol metabolism in Homo sapiens (part 1 of 2)
Subsystem of ecModel_batch (SysBioChalmers/EnzymeConstrained_humanModels), a genome-scale metabolic model of Homo sapiens. It holds 309 reactions and 83 genes.

reaction | equation | compartment | EC | gene rule | PMID
arm_HMR_6632: (arm) | NADP+ + retinol => pmet_HMR_6632 | endoplasmic reticulum | - | RDH11 or DHRS9 or RDH8 or RDH10 or RDH12 or DHRS3 | -
HMR_6632No1: (No1) | 0.15432 prot_Q8TC12 [extracellular] + pmet_HMR_6632 [endoplasmic reticulum] => H+ [endoplasmic reticulum] + NADPH [endoplasmic reticulum] + retinal [endoplasmic reticulum] | several | - | RDH11 | -
HMR_6650 | retinal => 9-cis-retinal | endoplasmic reticulum | - | RBP2 or RBP1 | -
arm_HMR_6652: (arm) | 9-cis-retinal + H2O + NAD+ => pmet_HMR_6652 | endoplasmic reticulum | - | ALDH1A2 or ALDH1A1 | -
HMR_6652No1: (No1) | 8.4175e-05 prot_O94788 [extracellular] + pmet_HMR_6652 [endoplasmic reticulum] => 9-cis-retinoate [endoplasmic reticulum] + 2 H+ [endoplasmic reticulum] + NADH [endoplasmic reticulum] | several | - | ALDH1A2 | -
HMR_6665No1: (No1) | 9-cis-retinoate [endoplasmic reticulum] + NADPH [endoplasmic reticulum] + O2 [endoplasmic reticulum] + 1.177e-05 prot_Q9NR63 [extracellular] => 4-oxo-9-cis-retinoate [endoplasmic reticulum] + H+ [endoplasmic reticulum] + H2O [endoplasmic reticulum] + NADP+ [endoplasmic reticulum] | several | - | CYP26B1 | -
arm_HMR_6669: (arm) | 4-oxo-9-cis-retinoate + UDP-glucuronate => pmet_HMR_6669 | endoplasmic reticulum | - | UGT2B10 or UGT2A3 or UGT2B28 or UGT3A1 or UGT2B4 or UGT1A6 or UGT3A2 or UGT2B7 or UGT2A1 or UGT2B15 or UGT2B17 or UGT2B11 or UGT1A5 or UGT1A1 or ENSG00000242366 or UGT1A10 or UGT1A3 or UGT1A7 or UGT1A4 | -
HMR_6669No1: (No1) | 1.9399e-07 prot_P36537 [extracellular] + pmet_HMR_6669 [endoplasmic reticulum] => 4-oxo-9-cis-retinoyl-beta-glucuronide [endoplasmic reticulum] + UDP [endoplasmic reticulum] | several | - | UGT2B10 | -
HMR_6669No2: (No2) | 1.9399e-07 prot_Q6UWM9 [extracellular] + pmet_HMR_6669 [endoplasmic reticulum] => 4-oxo-9-cis-retinoyl-beta-glucuronide [endoplasmic reticulum] + UDP [endoplasmic reticulum] | several | - | UGT2A3 | -
HMR_6669No3: (No3) | 1.9399e-07 prot_Q9BY64 [extracellular] + pmet_HMR_6669 [endoplasmic reticulum] => 4-oxo-9-cis-retinoyl-beta-glucuronide [endoplasmic reticulum] + UDP [endoplasmic reticulum] | several | - | UGT2B28 | -
HMR_6669No4: (No4) | 1.9399e-07 prot_Q6NUS8 [extracellular] + pmet_HMR_6669 [endoplasmic reticulum] => 4-oxo-9-cis-retinoyl-beta-glucuronide [endoplasmic reticulum] + UDP [endoplasmic reticulum] | several | - | UGT3A1 | -
HMR_6669No5: (No5) | 1.9399e-07 prot_P06133 [extracellular] + pmet_HMR_6669 [endoplasmic reticulum] => 4-oxo-9-cis-retinoyl-beta-glucuronide [endoplasmic reticulum] + UDP [endoplasmic reticulum] | several | - | UGT2B4 | -
HMR_6669No6: (No6) | 1.9399e-07 prot_P19224 [extracellular] + pmet_HMR_6669 [endoplasmic reticulum] => 4-oxo-9-cis-retinoyl-beta-glucuronide [endoplasmic reticulum] + UDP [endoplasmic reticulum] | several | - | UGT1A6 | -
HMR_6669No7: (No7) | 1.9399e-07 prot_Q3SY77 [extracellular] + pmet_HMR_6669 [endoplasmic reticulum] => 4-oxo-9-cis-retinoyl-beta-glucuronide [endoplasmic reticulum] + UDP [endoplasmic reticulum] | several | - | UGT3A2 | -
HMR_6669No8: (No8) | 1.9399e-07 prot_P16662 [extracellular] + pmet_HMR_6669 [endoplasmic reticulum] => 4-oxo-9-cis-retinoyl-beta-glucuronide [endoplasmic reticulum] + UDP [endoplasmic reticulum] | several | - | UGT2B7 | -
HMR_6669No9: (No9) | 1.9399e-07 prot_Q9Y4X1 [extracellular] + pmet_HMR_6669 [endoplasmic reticulum] => 4-oxo-9-cis-retinoyl-beta-glucuronide [endoplasmic reticulum] + UDP [endoplasmic reticulum] | several | - | UGT2A1 | -
HMR_6669No10: (No10) | 1.9399e-07 prot_P54855 [extracellular] + pmet_HMR_6669 [endoplasmic reticulum] => 4-oxo-9-cis-retinoyl-beta-glucuronide [endoplasmic reticulum] + UDP [endoplasmic reticulum] | several | - | UGT2B15 | -
HMR_6669No11: (No11) | 1.9399e-07 prot_O75795 [extracellular] + pmet_HMR_6669 [endoplasmic reticulum] => 4-oxo-9-cis-retinoyl-beta-glucuronide [endoplasmic reticulum] + UDP [endoplasmic reticulum] | several | - | UGT2B17 | -
HMR_6669No12: (No12) | 1.9399e-07 prot_O75310 [extracellular] + pmet_HMR_6669 [endoplasmic reticulum] => 4-oxo-9-cis-retinoyl-beta-glucuronide [endoplasmic reticulum] + UDP [endoplasmic reticulum] | several | - | UGT2B11 | -
HMR_6669No13: (No13) | 1.9399e-07 prot_P35504 [extracellular] + pmet_HMR_6669 [endoplasmic reticulum] => 4-oxo-9-cis-retinoyl-beta-glucuronide [endoplasmic reticulum] + UDP [endoplasmic reticulum] | several | - | UGT1A5 | -
HMR_6669No14: (No14) | 1.9399e-07 prot_P22309 [extracellular] + pmet_HMR_6669 [endoplasmic reticulum] => 4-oxo-9-cis-retinoyl-beta-glucuronide [endoplasmic reticulum] + UDP [endoplasmic reticulum] | several | - | UGT1A1 | -
HMR_6669No15: (No15) | 1.9399e-07 prot_Q9HAW9 [extracellular] + pmet_HMR_6669 [endoplasmic reticulum] => 4-oxo-9-cis-retinoyl-beta-glucuronide [endoplasmic reticulum] + UDP [endoplasmic reticulum] | several | - | ENSG00000242366 | -
HMR_6669No16: (No16) | 1.9399e-07 prot_Q9HAW8 [extracellular] + pmet_HMR_6669 [endoplasmic reticulum] => 4-oxo-9-cis-retinoyl-beta-glucuronide [endoplasmic reticulum] + UDP [endoplasmic reticulum] | several | - | UGT1A10 | -
HMR_6669No17: (No17) | 1.9399e-07 prot_P35503 [extracellular] + pmet_HMR_6669 [endoplasmic reticulum] => 4-oxo-9-cis-retinoyl-beta-glucuronide [endoplasmic reticulum] + UDP [endoplasmic reticulum] | several | - | UGT1A3 | -
HMR_6669No18: (No18) | 1.9399e-07 prot_Q9HAW7 [extracellular] + pmet_HMR_6669 [endoplasmic reticulum] => 4-oxo-9-cis-retinoyl-beta-glucuronide [endoplasmic reticulum] + UDP [endoplasmic reticulum] | several | - | UGT1A7 | -
HMR_6669No19: (No19) | 1.9399e-07 prot_P22310 [extracellular] + pmet_HMR_6669 [endoplasmic reticulum] => 4-oxo-9-cis-retinoyl-beta-glucuronide [endoplasmic reticulum] + UDP [endoplasmic reticulum] | several | - | UGT1A4 | -
arm_HMR_6652_REV: (reversible) (arm) | 9-cis-retinoate + 2 H+ + NADH => pmet_HMR_6652_REV | endoplasmic reticulum | - | ALDH1A2 or ALDH1A1 | -
HMR_6652_REVNo1: (reversible) (No1) | 0.0039683 prot_O94788 [extracellular] + pmet_HMR_6652_REV [endoplasmic reticulum] => 9-cis-retinal [endoplasmic reticulum] + H2O [endoplasmic reticulum] + NAD+ [endoplasmic reticulum] | several | - | ALDH1A2 | -
HMR_6654No1: (No1) | 9-cis-retinal [endoplasmic reticulum] + H+ [endoplasmic reticulum] + NADPH [endoplasmic reticulum] + O2 [endoplasmic reticulum] + 2.1786e-05 prot_P05177 [extracellular] => 4-OH-9-cis-retinal [endoplasmic reticulum] + H2O [endoplasmic reticulum] + NADP+ [endoplasmic reticulum] | several | - | CYP1A2 | -
HMR_6656No1: (No1) | 4-OH-9-cis-retinal [endoplasmic reticulum] + NADPH [endoplasmic reticulum] + O2 [endoplasmic reticulum] + 2.1786e-05 prot_P05177 [extracellular] => 4-oxo-9-cis-retinal [endoplasmic reticulum] + H+ [endoplasmic reticulum] + H2O [endoplasmic reticulum] + NADP+ [endoplasmic reticulum] | several | - | CYP1A2 | -
HMR_6652_REVNo2: (reversible) (No2) | 0.0039683 prot_P00352 [extracellular] + pmet_HMR_6652_REV [endoplasmic reticulum] => 9-cis-retinal [endoplasmic reticulum] + H2O [endoplasmic reticulum] + NAD+ [endoplasmic reticulum] | several | - | ALDH1A1 | -
HMR_6652No2: (No2) | 8.4175e-05 prot_P00352 [extracellular] + pmet_HMR_6652 [endoplasmic reticulum] => 9-cis-retinoate [endoplasmic reticulum] + 2 H+ [endoplasmic reticulum] + NADH [endoplasmic reticulum] | several | - | ALDH1A1 | -
arm_HMR_6647: (arm) | H2O + NAD+ + retinal => pmet_HMR_6647 | endoplasmic reticulum | - | ALDH1A2 or ALDH1A1 | -
HMR_6647No1: (No1) | 0.0039683 prot_O94788 [extracellular] + pmet_HMR_6647 [endoplasmic reticulum] => 2 H+ [endoplasmic reticulum] + NADH [endoplasmic reticulum] + retinoate [endoplasmic reticulum] | several | - | ALDH1A2 | -
arm_HMR_6658: (arm) | H+ + NADPH + O2 + retinoate => pmet_HMR_6658 | endoplasmic reticulum | - | CYP3A43 or CYP2D6 or CYP3A5 or CYP2C18 or CYP2E1 or CYP2J2 or CYP19A1 or CYP1B1 or CYP2C9 or CYP2C8 or CYP1A1 or CYP1A2 or CYP4B1 or CYP2U1 or CYP3A4 or CYP3A7 or CYP2C19 or CYP2S1 or CYP4F11 or CYP4Z1 or CYP4F12 or CYP4X1 or CYP4F8 or CYP2B6 or CYP2F1 or CYP2A13 or CYP2A7 or CYP2A6 | -
HMR_6658No1: (No1) | 2.1786e-05 prot_Q9HB55 [extracellular] + pmet_HMR_6658 [endoplasmic reticulum] => 18-hydroxy-all-trans-retinoate [endoplasmic reticulum] + H2O [endoplasmic reticulum] + NADP+ [endoplasmic reticulum] | several | - | CYP3A43 | -
HMR_6658No2: (No2) | 2.1786e-05 prot_P10635 [extracellular] + pmet_HMR_6658 [endoplasmic reticulum] => 18-hydroxy-all-trans-retinoate [endoplasmic reticulum] + H2O [endoplasmic reticulum] + NADP+ [endoplasmic reticulum] | several | - | CYP2D6 | -
HMR_6658No3: (No3) | 2.1786e-05 prot_P20815 [extracellular] + pmet_HMR_6658 [endoplasmic reticulum] => 18-hydroxy-all-trans-retinoate [endoplasmic reticulum] + H2O [endoplasmic reticulum] + NADP+ [endoplasmic reticulum] | several | - | CYP3A5 | -
HMR_6658No4: (No4) | 2.1786e-05 prot_P33260 [extracellular] + pmet_HMR_6658 [endoplasmic reticulum] => 18-hydroxy-all-trans-retinoate [endoplasmic reticulum] + H2O [endoplasmic reticulum] + NADP+ [endoplasmic reticulum] | several | - | CYP2C18 | -
HMR_6658No5: (No5) | 1.177e-05 prot_P05181 [extracellular] + pmet_HMR_6658 [endoplasmic reticulum] => 18-hydroxy-all-trans-retinoate [endoplasmic reticulum] + H2O [endoplasmic reticulum] + NADP+ [endoplasmic reticulum] | several | - | CYP2E1 | -
HMR_6658No6: (No6) | 2.1786e-05 prot_P51589 [extracellular] + pmet_HMR_6658 [endoplasmic reticulum] => 18-hydroxy-all-trans-retinoate [endoplasmic reticulum] + H2O [endoplasmic reticulum] + NADP+ [endoplasmic reticulum] | several | - | CYP2J2 | -
HMR_6658No7: (No7) | 5.3163e-06 prot_P11511 [extracellular] + pmet_HMR_6658 [endoplasmic reticulum] => 18-hydroxy-all-trans-retinoate [endoplasmic reticulum] + H2O [endoplasmic reticulum] + NADP+ [endoplasmic reticulum] | several | - | CYP19A1 | -
HMR_6658No8: (No8) | 2.1786e-05 prot_Q16678 [extracellular] + pmet_HMR_6658 [endoplasmic reticulum] => 18-hydroxy-all-trans-retinoate [endoplasmic reticulum] + H2O [endoplasmic reticulum] + NADP+ [endoplasmic reticulum] | several | - | CYP1B1 | -
HMR_6658No9: (No9) | 1.177e-05 prot_P11712 [extracellular] + pmet_HMR_6658 [endoplasmic reticulum] => 18-hydroxy-all-trans-retinoate [endoplasmic reticulum] + H2O [endoplasmic reticulum] + NADP+ [endoplasmic reticulum] | several | - | CYP2C9 | -
HMR_6658No10: (No10) | 2.1786e-05 prot_P10632 [extracellular] + pmet_HMR_6658 [endoplasmic reticulum] => 18-hydroxy-all-trans-retinoate [endoplasmic reticulum] + H2O [endoplasmic reticulum] + NADP+ [endoplasmic reticulum] | several | - | CYP2C8 | -
HMR_6658No11: (No11) | 2.1786e-05 prot_P04798 [extracellular] + pmet_HMR_6658 [endoplasmic reticulum] => 18-hydroxy-all-trans-retinoate [endoplasmic reticulum] + H2O [endoplasmic reticulum] + NADP+ [endoplasmic reticulum] | several | - | CYP1A1 | -
HMR_6658No12: (No12) | 2.1786e-05 prot_P05177 [extracellular] + pmet_HMR_6658 [endoplasmic reticulum] => 18-hydroxy-all-trans-retinoate [endoplasmic reticulum] + H2O [endoplasmic reticulum] + NADP+ [endoplasmic reticulum] | several | - | CYP1A2 | -
HMR_6658No13: (No13) | 2.1786e-05 prot_P13584 [extracellular] + pmet_HMR_6658 [endoplasmic reticulum] => 18-hydroxy-all-trans-retinoate [endoplasmic reticulum] + H2O [endoplasmic reticulum] + NADP+ [endoplasmic reticulum] | several | - | CYP4B1 | -
HMR_6658No14: (No14) | 2.1786e-05 prot_Q7Z449 [extracellular] + pmet_HMR_6658 [endoplasmic reticulum] => 18-hydroxy-all-trans-retinoate [endoplasmic reticulum] + H2O [endoplasmic reticulum] + NADP+ [endoplasmic reticulum] | several | - | CYP2U1 | -
HMR_6658No15: (No15) | 2.1786e-05 prot_P08684 [extracellular] + pmet_HMR_6658 [endoplasmic reticulum] => 18-hydroxy-all-trans-retinoate [endoplasmic reticulum] + H2O [endoplasmic reticulum] + NADP+ [endoplasmic reticulum] | several | - | CYP3A4 | -
HMR_6658No16: (No16) | 2.1786e-05 prot_P24462 [extracellular] + pmet_HMR_6658 [endoplasmic reticulum] => 18-hydroxy-all-trans-retinoate [endoplasmic reticulum] + H2O [endoplasmic reticulum] + NADP+ [endoplasmic reticulum] | several | - | CYP3A7 | -
HMR_6658No17: (No17) | 1.177e-05 prot_P33261 [extracellular] + pmet_HMR_6658 [endoplasmic reticulum] => 18-hydroxy-all-trans-retinoate [endoplasmic reticulum] + H2O [endoplasmic reticulum] + NADP+ [endoplasmic reticulum] | several | - | CYP2C19 | -
HMR_6658No18: (No18) | 2.1786e-05 prot_Q96SQ9 [extracellular] + pmet_HMR_6658 [endoplasmic reticulum] => 18-hydroxy-all-trans-retinoate [endoplasmic reticulum] + H2O [endoplasmic reticulum] + NADP+ [endoplasmic reticulum] | several | - | CYP2S1 | -
HMR_6658No19: (No19) | 0.0006065 prot_Q9HBI6 [extracellular] + pmet_HMR_6658 [endoplasmic reticulum] => 18-hydroxy-all-trans-retinoate [endoplasmic reticulum] + H2O [endoplasmic reticulum] + NADP+ [endoplasmic reticulum] | several | - | CYP4F11 | -
HMR_6658No20: (No20) | 2.1786e-05 prot_Q86W10 [extracellular] + pmet_HMR_6658 [endoplasmic reticulum] => 18-hydroxy-all-trans-retinoate [endoplasmic reticulum] + H2O [endoplasmic reticulum] + NADP+ [endoplasmic reticulum] | several | - | CYP4Z1 | -
HMR_6658No21: (No21) | 2.1786e-05 prot_Q9HCS2 [extracellular] + pmet_HMR_6658 [endoplasmic reticulum] => 18-hydroxy-all-trans-retinoate [endoplasmic reticulum] + H2O [endoplasmic reticulum] + NADP+ [endoplasmic reticulum] | several | - | CYP4F12 | -
HMR_6658No22: (No22) | 2.1786e-05 prot_Q8N118 [extracellular] + pmet_HMR_6658 [endoplasmic reticulum] => 18-hydroxy-all-trans-retinoate [endoplasmic reticulum] + H2O [endoplasmic reticulum] + NADP+ [endoplasmic reticulum] | several | - | CYP4X1 | -
HMR_6658No23: (No23) | 2.1786e-05 prot_P98187 [extracellular] + pmet_HMR_6658 [endoplasmic reticulum] => 18-hydroxy-all-trans-retinoate [endoplasmic reticulum] + H2O [endoplasmic reticulum] + NADP+ [endoplasmic reticulum] | several | - | CYP4F8 | -
HMR_6658No24: (No24) | 1.177e-05 prot_P20813 [extracellular] + pmet_HMR_6658 [endoplasmic reticulum] => 18-hydroxy-all-trans-retinoate [endoplasmic reticulum] + H2O [endoplasmic reticulum] + NADP+ [endoplasmic reticulum] | several | - | CYP2B6 | -
HMR_6658No25: (No25) | 2.1786e-05 prot_P24903 [extracellular] + pmet_HMR_6658 [endoplasmic reticulum] => 18-hydroxy-all-trans-retinoate [endoplasmic reticulum] + H2O [endoplasmic reticulum] + NADP+ [endoplasmic reticulum] | several | - | CYP2F1 | -
HMR_6658No26: (No26) | 2.1786e-05 prot_Q16696 [extracellular] + pmet_HMR_6658 [endoplasmic reticulum] => 18-hydroxy-all-trans-retinoate [endoplasmic reticulum] + H2O [endoplasmic reticulum] + NADP+ [endoplasmic reticulum] | several | - | CYP2A13 | -
HMR_6658No27: (No27) | 2.1786e-05 prot_P20853 [extracellular] + pmet_HMR_6658 [endoplasmic reticulum] => 18-hydroxy-all-trans-retinoate [endoplasmic reticulum] + H2O [endoplasmic reticulum] + NADP+ [endoplasmic reticulum] | several | - | CYP2A7 | -
HMR_6658No28: (No28) | 1.177e-05 prot_P11509 [extracellular] + pmet_HMR_6658 [endoplasmic reticulum] => 18-hydroxy-all-trans-retinoate [endoplasmic reticulum] + H2O [endoplasmic reticulum] + NADP+ [endoplasmic reticulum] | several | - | CYP2A6 | -
HMR_6701No1: (No1) | H+ [endoplasmic reticulum] + NADPH [endoplasmic reticulum] + O2 [endoplasmic reticulum] + retinoate [endoplasmic reticulum] + 1.177e-05 prot_O43174 [extracellular] => 4-hydroxy-all-trans-retinoate [endoplasmic reticulum] + H2O [endoplasmic reticulum] + NADP+ [endoplasmic reticulum] | several | - | CYP26A1 | -
HMR_6703No1: (No1) | 4-hydroxy-all-trans-retinoate [endoplasmic reticulum] + NADPH [endoplasmic reticulum] + O2 [endoplasmic reticulum] + 1.177e-05 prot_Q9NR63 [extracellular] => 4-oxo-all-trans-retinoate [endoplasmic reticulum] + H+ [endoplasmic reticulum] + H2O [endoplasmic reticulum] + NADP+ [endoplasmic reticulum] | several | - | CYP26B1 | -
arm_HMR_6674_REV: (reversible) (arm) | 2 H+ + NADH + retinoate => pmet_HMR_6674_REV | endoplasmic reticulum | - | ALDH1A2 or ALDH1A1 | -
HMR_6674_REVNo1: (reversible) (No1) | 0.0039683 prot_O94788 [extracellular] + pmet_HMR_6674_REV [endoplasmic reticulum] => 13-cis-retinal [endoplasmic reticulum] + H2O [endoplasmic reticulum] + NAD+ [endoplasmic reticulum] | several | - | ALDH1A2 | -
arm_HMR_6674: (arm) | 13-cis-retinal + H2O + NAD+ => pmet_HMR_6674 | endoplasmic reticulum | - | ALDH1A2 or ALDH1A1 | -
HMR_6674No1: (No1) | 8.4175e-05 prot_O94788 [extracellular] + pmet_HMR_6674 [endoplasmic reticulum] => 2 H+ [endoplasmic reticulum] + NADH [endoplasmic reticulum] + retinoate [endoplasmic reticulum] | several | - | ALDH1A2 | -
HMR_6674No2: (No2) | 8.4175e-05 prot_P00352 [extracellular] + pmet_HMR_6674 [endoplasmic reticulum] => 2 H+ [endoplasmic reticulum] + NADH [endoplasmic reticulum] + retinoate [endoplasmic reticulum] | several | - | ALDH1A1 | -
arm_HMR_6676: (arm) | 13-cis-retinal + H2O + NAD+ => pmet_HMR_6676 | endoplasmic reticulum | - | ALDH1A2 or ALDH1A1 | -
HMR_6676No1: (No1) | 8.4175e-05 prot_O94788 [extracellular] + pmet_HMR_6676 [endoplasmic reticulum] => 13-cis-retinoate [endoplasmic reticulum] + 2 H+ [endoplasmic reticulum] + NADH [endoplasmic reticulum] | several | - | ALDH1A2 | -
HMR_6682No1: (No1) | 13-cis-retinoate [endoplasmic reticulum] + H+ [endoplasmic reticulum] + NADPH [endoplasmic reticulum] + O2 [endoplasmic reticulum] + 1.177e-05 prot_Q9NR63 [extracellular] => 4-oxo-13-cis-retinoate [endoplasmic reticulum] + H2O [endoplasmic reticulum] + NADP+ [endoplasmic reticulum] | several | - | CYP26B1 | -
arm_HMR_6676_REV: (reversible) (arm) | 13-cis-retinoate + 2 H+ + NADH => pmet_HMR_6676_REV | endoplasmic reticulum | - | ALDH1A2 or ALDH1A1 | -
HMR_6676_REVNo1: (reversible) (No1) | 0.0039683 prot_O94788 [extracellular] + pmet_HMR_6676_REV [endoplasmic reticulum] => 13-cis-retinal [endoplasmic reticulum] + H2O [endoplasmic reticulum] + NAD+ [endoplasmic reticulum] | several | - | ALDH1A2 | -
HMR_6678No1: (No1) | 13-cis-retinal [endoplasmic reticulum] + H+ [endoplasmic reticulum] + NADPH [endoplasmic reticulum] + O2 [endoplasmic reticulum] + 1.177e-05 prot_O43174 [extracellular] => 4-OH-13-cis-retinal [endoplasmic reticulum] + H2O [endoplasmic reticulum] + NADP+ [endoplasmic reticulum] | several | - | CYP26A1 | -
HMR_6676_REVNo2: (reversible) (No2) | 0.0039683 prot_P00352 [extracellular] + pmet_HMR_6676_REV [endoplasmic reticulum] => 13-cis-retinal [endoplasmic reticulum] + H2O [endoplasmic reticulum] + NAD+ [endoplasmic reticulum] | several | - | ALDH1A1 | -
HMR_6676No2: (No2) | 8.4175e-05 prot_P00352 [extracellular] + pmet_HMR_6676 [endoplasmic reticulum] => 13-cis-retinoate [endoplasmic reticulum] + 2 H+ [endoplasmic reticulum] + NADH [endoplasmic reticulum] | several | - | ALDH1A1 | -
HMR_6674_REVNo2: (reversible) (No2) | 0.0039683 prot_P00352 [extracellular] + pmet_HMR_6674_REV [endoplasmic reticulum] => 13-cis-retinal [endoplasmic reticulum] + H2O [endoplasmic reticulum] + NAD+ [endoplasmic reticulum] | several | - | ALDH1A1 | -
HMR_6647No2: (No2) | 1.3959e-06 prot_P00352 [extracellular] + pmet_HMR_6647 [endoplasmic reticulum] => 2 H+ [endoplasmic reticulum] + NADH [endoplasmic reticulum] + retinoate [endoplasmic reticulum] | several | - | ALDH1A1 | -
HMR_6649No1: (No1) | H+ [endoplasmic reticulum] + NADPH [endoplasmic reticulum] + O2 [endoplasmic reticulum] + retinal [endoplasmic reticulum] + 2.1786e-05 prot_P05177 [extracellular] => 4-OH-retinal [endoplasmic reticulum] + H2O [endoplasmic reticulum] + NADP+ [endoplasmic reticulum] | several | - | CYP1A2 | -
HMR_6632No2: (No2) | 1.1067e-06 prot_Q9BPW9 [extracellular] + pmet_HMR_6632 [endoplasmic reticulum] => H+ [endoplasmic reticulum] + NADPH [endoplasmic reticulum] + retinal [endoplasmic reticulum] | several | - | DHRS9 | -
HMR_6632No3: (No3) | 0.15432 prot_Q8IZV5 [extracellular] + pmet_HMR_6632 [endoplasmic reticulum] => H+ [endoplasmic reticulum] + NADPH [endoplasmic reticulum] + retinal [endoplasmic reticulum] | several | - | RDH10 | -
HMR_6632No4: (No4) | 1.1067e-06 prot_Q96NR8 [extracellular] + pmet_HMR_6632 [endoplasmic reticulum] => H+ [endoplasmic reticulum] + NADPH [endoplasmic reticulum] + retinal [endoplasmic reticulum] | several | - | RDH12 | -
HMR_6632No5: (No5) | 0.15432 prot_O75911 [extracellular] + pmet_HMR_6632 [endoplasmic reticulum] => H+ [endoplasmic reticulum] + NADPH [endoplasmic reticulum] + retinal [endoplasmic reticulum] | several | - | DHRS3 | -
arm_HMR_6633: (arm) | NAD+ + retinol => pmet_HMR_6633 | endoplasmic reticulum | - | HSD17B6 or RDH5 or ADHFE1 or SDR16C5 or ADH6 or ADH1A or ADH7 or ADH1B or ADH5 or ADH4 or ADH1C | -
HMR_6633No1: (No1) | 0.00098155 prot_O14756 [extracellular] + pmet_HMR_6633 [endoplasmic reticulum] => H+ [endoplasmic reticulum] + NADH [endoplasmic reticulum] + retinal [endoplasmic reticulum] | several | - | HSD17B6 | -
HMR_6633No2: (No2) | 2.2401e-09 prot_Q92781 [extracellular] + pmet_HMR_6633 [endoplasmic reticulum] => H+ [endoplasmic reticulum] + NADH [endoplasmic reticulum] + retinal [endoplasmic reticulum] | several | - | RDH5 | -
HMR_6633No3: (No3) | 0.0064977 prot_Q8IWW8 [extracellular] + pmet_HMR_6633 [endoplasmic reticulum] => H+ [endoplasmic reticulum] + NADH [endoplasmic reticulum] + retinal [endoplasmic reticulum] | several | - | ADHFE1 | -
HMR_6633No4: (No4) | 0.013889 prot_Q8N3Y7 [extracellular] + pmet_HMR_6633 [endoplasmic reticulum] => H+ [endoplasmic reticulum] + NADH [endoplasmic reticulum] + retinal [endoplasmic reticulum] | several | - | SDR16C5 | -
HMR_6633No5: (No5) | 0.00038742 prot_P28332 [extracellular] + pmet_HMR_6633 [endoplasmic reticulum] => H+ [endoplasmic reticulum] + NADH [endoplasmic reticulum] + retinal [endoplasmic reticulum] | several | - | ADH6 | -
HMR_6633No6: (No6) | 0.00038742 prot_P07327 [extracellular] + pmet_HMR_6633 [endoplasmic reticulum] => H+ [endoplasmic reticulum] + NADH [endoplasmic reticulum] + retinal [endoplasmic reticulum] | several | - | ADH1A | -
HMR_6633No7: (No7) | 0.00038742 prot_P40394 [extracellular] + pmet_HMR_6633 [endoplasmic reticulum] => H+ [endoplasmic reticulum] + NADH [endoplasmic reticulum] + retinal [endoplasmic reticulum] | several | - | ADH7 | -
HMR_6633No8: (No8) | 0.00038742 prot_P00325 [extracellular] + pmet_HMR_6633 [endoplasmic reticulum] => H+ [endoplasmic reticulum] + NADH [endoplasmic reticulum] + retinal [endoplasmic reticulum] | several | - | ADH1B | -
HMR_6633No9: (No9) | 1.5288e-07 prot_P11766 [extracellular] + pmet_HMR_6633 [endoplasmic reticulum] => H+ [endoplasmic reticulum] + NADH [endoplasmic reticulum] + retinal [endoplasmic reticulum] | several | - | ADH5 | -
HMR_6633No10: (No10) | 0.00038742 prot_P08319 [extracellular] + pmet_HMR_6633 [endoplasmic reticulum] => H+ [endoplasmic reticulum] + NADH [endoplasmic reticulum] + retinal [endoplasmic reticulum] | several | - | ADH4 | -
HMR_6633No11: (No11) | 0.00038742 prot_P00326 [extracellular] + pmet_HMR_6633 [endoplasmic reticulum] => H+ [endoplasmic reticulum] + NADH [endoplasmic reticulum] + retinal [endoplasmic reticulum] | several | - | ADH1C | -
HMR_6642No1: (No1) | H+ [endoplasmic reticulum] + NADPH [endoplasmic reticulum] + O2 [endoplasmic reticulum] + retinol [endoplasmic reticulum] + 1.177e-05 prot_Q9NR63 [extracellular] => 4-hydroxyvitamin A1 [endoplasmic reticulum] + H2O [endoplasmic reticulum] + NADP+ [endoplasmic reticulum] | several | - | CYP26B1 | -
HMR_8697No1: (No1) | beta-carotene [cytosol] + O2 [cytosol] + 3.7037e-05 prot_Q9HAY6 [extracellular] => 2 retinal [cytosol] | several | - | BCO1 | -
HMR_6651 | retinal => 11-cis-retinal | cytosol | - | RBP2 or RBP1 | -
arm_HMR_6638: (arm) | 11-cis-retinal + H+ + NADH => pmet_HMR_6638 | cytosol | - | HSD17B6 or RDH5 or RDH16 or RLBP1 or DHRS4 or SDR16C5 or DHRS4L2 or RBP3 | -
HMR_6638No1: (No1) | 0.0004067 prot_O14756 [extracellular] + pmet_HMR_6638 [cytosol] => 11-cis-retinol [cytosol] + NAD+ [cytosol] | several | - | HSD17B6 | -
HMR_8711 | 11-cis-retinol => retinol | cytosol | - | - | -
HMR_6643 | retinol => 9-cis-retinol | cytosol | - | RBP2 or RBP1 | -
arm_HMR_6644_REV: (reversible) (arm) | 9-cis-retinol + NAD+ => pmet_HMR_6644_REV | cytosol | - | HSD17B6 or RDH5 or RDH16 or RLBP1 or DHRS4 or SDR16C5 or DHRS4L2 or RBP3 | -
HMR_6644_REVNo1: (reversible) (No1) | 0.00098155 prot_O14756 [extracellular] + pmet_HMR_6644_REV [cytosol] => 9-cis-retinal [cytosol] + H+ [cytosol] + NADH [cytosol] | several | - | HSD17B6 | -
arm_HMR_6644: (arm) | 9-cis-retinal + H+ + NADH => pmet_HMR_6644 | cytosol | - | HSD17B6 or RDH5 or RDH16 or RLBP1 or DHRS4 or SDR16C5 or DHRS4L2 or RBP3 | -
HMR_6644No1: (No1) | 0.0004067 prot_O14756 [extracellular] + pmet_HMR_6644 [cytosol] => 9-cis-retinol [cytosol] + NAD+ [cytosol] | several | - | HSD17B6 | -
HMR_6644No2: (No2) | 2.2401e-09 prot_Q92781 [extracellular] + pmet_HMR_6644 [cytosol] => 9-cis-retinol [cytosol] + NAD+ [cytosol] | several | - | RDH5 | -
HMR_6644No3: (No3) | 5.4466e-07 prot_O75452 [extracellular] + pmet_HMR_6644 [cytosol] => 9-cis-retinol [cytosol] + NAD+ [cytosol] | several | - | RDH16 | -
HMR_6644No4: (No4) | 0.0004067 prot_P12271 [extracellular] + pmet_HMR_6644 [cytosol] => 9-cis-retinol [cytosol] + NAD+ [cytosol] | several | - | RLBP1 | -
HMR_6644No5: (No5) | 0.0039683 prot_Q9BTZ2 [extracellular] + pmet_HMR_6644 [cytosol] => 9-cis-retinol [cytosol] + NAD+ [cytosol] | several | - | DHRS4 | -
HMR_6644No6: (No6) | 0.013889 prot_Q8N3Y7 [extracellular] + pmet_HMR_6644 [cytosol] => 9-cis-retinol [cytosol] + NAD+ [cytosol] | several | - | SDR16C5 | -
HMR_6644No7: (No7) | 5.4466e-07 prot_Q6PKH6 [extracellular] + pmet_HMR_6644 [cytosol] => 9-cis-retinol [cytosol] + NAD+ [cytosol] | several | - | DHRS4L2 | -
HMR_6644No8: (No8) | 0.0004067 prot_P10745 [extracellular] + pmet_HMR_6644 [cytosol] => 9-cis-retinol [cytosol] + NAD+ [cytosol] | several | - | RBP3 | -
HMR_6653No1: (No1) | 9-cis-retinal [cytosol] + H+ [cytosol] + NADPH [cytosol] + O2 [cytosol] + 2.1786e-05 prot_P05177 [extracellular] => 4-OH-9-cis-retinal [cytosol] + H2O [cytosol] + NADP+ [cytosol] | several | - | CYP1A2 | -
HMR_6655No1: (No1) | 4-OH-9-cis-retinal [cytosol] + NADPH [cytosol] + O2 [cytosol] + 2.1786e-05 prot_P05177 [extracellular] => 4-oxo-9-cis-retinal [cytosol] + H+ [cytosol] + H2O [cytosol] + NADP+ [cytosol] | several | - | CYP1A2 | -
HMR_6644_REVNo2: (reversible) (No2) | 2.2401e-09 prot_Q92781 [extracellular] + pmet_HMR_6644_REV [cytosol] => 9-cis-retinal [cytosol] + H+ [cytosol] + NADH [cytosol] | several | - | RDH5 | -
HMR_6644_REVNo3: (reversible) (No3) | 1.5288e-07 prot_O75452 [extracellular] + pmet_HMR_6644_REV [cytosol] => 9-cis-retinal [cytosol] + H+ [cytosol] + NADH [cytosol] | several | - | RDH16 | -
HMR_6644_REVNo4: (reversible) (No4) | 0.00098155 prot_P12271 [extracellular] + pmet_HMR_6644_REV [cytosol] => 9-cis-retinal [cytosol] + H+ [cytosol] + NADH [cytosol] | several | - | RLBP1 | -
HMR_6644_REVNo5: (reversible) (No5) | 1.1292e-06 prot_Q9BTZ2 [extracellular] + pmet_HMR_6644_REV [cytosol] => 9-cis-retinal [cytosol] + H+ [cytosol] + NADH [cytosol] | several | - | DHRS4 | -
HMR_6644_REVNo6: (reversible) (No6) | 0.013889 prot_Q8N3Y7 [extracellular] + pmet_HMR_6644_REV [cytosol] => 9-cis-retinal [cytosol] + H+ [cytosol] + NADH [cytosol] | several | - | SDR16C5 | -
HMR_6644_REVNo7: (reversible) (No7) | 1.5288e-07 prot_Q6PKH6 [extracellular] + pmet_HMR_6644_REV [cytosol] => 9-cis-retinal [cytosol] + H+ [cytosol] + NADH [cytosol] | several | - | DHRS4L2 | -
HMR_6644_REVNo8: (reversible) (No8) | 0.00098155 prot_P10745 [extracellular] + pmet_HMR_6644_REV [cytosol] => 9-cis-retinal [cytosol] + H+ [cytosol] + NADH [cytosol] | several | - | RBP3 | -
HMR_6645 | retinol => 13-cis-retinol | cytosol | - | RBP2 or RBP1 | -
HMR_8710_REVNo1: (reversible) (No1) | 13-cis-retinol [cytosol] + NAD+ [cytosol] + 2.2401e-09 prot_Q92781 [extracellular] => 13-cis-retinal [cytosol] + H+ [cytosol] + NADH [cytosol] | several | - | RDH5 | -
arm_HMR_6675: (arm) | 13-cis-retinal + H2O + NAD+ => pmet_HMR_6675 | cytosol | - | ALDH1A2 or ALDH1A1 | -
HMR_6675No1: (No1) | 8.4175e-05 prot_O94788 [extracellular] + pmet_HMR_6675 [cytosol] => 13-cis-retinoate [cytosol] + 2 H+ [cytosol] + NADH [cytosol] | several | - | ALDH1A2 | -
HMR_6661No1: (No1) | 13-cis-retinoate [cytosol] + 2.8935e-08 prot_P09488 [extracellular] => retinoate [cytosol] | several | - | GSTM1 | -
HMR_8698 | 2 H+ + NADPH + retinoate => H2O + NADP+ + retinal | cytosol | - | - | -
HMR_6690_REV: (reversible) | PE-LD pool + retinal => APE + H+ + H2O | cytosol | - | - | -
HMR_6690 | APE + H+ + H2O => PE-LD pool + retinal | cytosol | - | - | -
HMR_6691_REV: (reversible) | APE + H+ + retinal => A2PE-H2 + H2O | cytosol | - | - | -
HMR_6691 | A2PE-H2 + H2O => APE + H+ + retinal | cytosol | - | - | -
HMR_8698_REV: (reversible) | H2O + NADP+ + retinal => 2 H+ + NADPH + retinoate | cytosol | - | - | -
HMR_6659_REV: (reversible) | retinoate => 9-cis-retinoate | cytosol | - | - | -
HMR_6659 | 9-cis-retinoate => retinoate | cytosol | - | - | -
arm_HMR_6657: (arm) | H+ + NADPH + O2 + retinoate => pmet_HMR_6657 | cytosol | - | CYP3A43 or CYP2D6 or CYP3A5 or CYP2C18 or CYP2E1 or CYP2J2 or CYP19A1 or CYP1B1 or CYP2C9 or CYP2C8 or CYP1A1 or CYP1A2 or CYP4B1 or CYP2U1 or CYP3A4 or CYP3A7 or CYP2C19 or CYP2S1 or CYP4F11 or CYP4Z1 or CYP4F12 or CYP4X1 or CYP4F8 or CYP2B6 or CYP2F1 or CYP2A13 or CYP2A7 or CYP2A6 | -
HMR_6657No1: (No1) | 2.1786e-05 prot_Q9HB55 [extracellular] + pmet_HMR_6657 [cytosol] => 18-hydroxy-all-trans-retinoate [cytosol] + H2O [cytosol] + NADP+ [cytosol] | several | - | CYP3A43 | -
HMR_6657No2: (No2) | 2.1786e-05 prot_P10635 [extracellular] + pmet_HMR_6657 [cytosol] => 18-hydroxy-all-trans-retinoate [cytosol] + H2O [cytosol] + NADP+ [cytosol] | several | - | CYP2D6 | -
HMR_6657No3: (No3) | 2.1786e-05 prot_P20815 [extracellular] + pmet_HMR_6657 [cytosol] => 18-hydroxy-all-trans-retinoate [cytosol] + H2O [cytosol] + NADP+ [cytosol] | several | - | CYP3A5 | -
HMR_6657No4: (No4) | 2.1786e-05 prot_P33260 [extracellular] + pmet_HMR_6657 [cytosol] => 18-hydroxy-all-trans-retinoate [cytosol] + H2O [cytosol] + NADP+ [cytosol] | several | - | CYP2C18 | -
HMR_6657No5: (No5) | 1.177e-05 prot_P05181 [extracellular] + pmet_HMR_6657 [cytosol] => 18-hydroxy-all-trans-retinoate [cytosol] + H2O [cytosol] + NADP+ [cytosol] | several | - | CYP2E1 | -